One subsystem of Coprococcus eutactus ATCC 27759 (cgj-tang/MAMBO_MCMC_run), a genome-scale metabolic model of Coprococcus eutactus ATCC 27759: 3 reactions and 3 genes.
The model file names no subsystems; reactions are grouped by the subsystem or pathway that their identifiers have in BiGG, VMH, KEGG or MetaCyc, so a group may be only a fragment of its pathway.

- N-acetyl-D-glucosamine ⇌ N-acetyl-D-mannosamine in the cytosol. N-acetylglucosamine 2-epimerase (EC 5.1.3.8), encoded by 0000000.0.peg.1509 [g23].
- N-acetylneuraminate + CTP → CMP-N-acetyl-beta-neuraminate(2-) + Diphosphate in the cytosol. CMP sialic acid synthase (EC 2.7.7.43), encoded by 0000000.0.peg.2204 [g130].
- Phosphoenolpyruvate + UDP-N-acetyl-alpha-D-glucosamine(2-) ⇌ phosphate + UDP-N-acetyl-3-O-(1-carboxyvinyl)-D-glucosamine in the cytosol. UDP-N-acetylglucosamine 1-carboxyvinyltransferase (EC 2.5.1.7), encoded by 0000000.0.peg.1842 [g503].

Genes: 0000000.0.peg.1509, 0000000.0.peg.2204, 0000000.0.peg.1842

Subsystem: Aminosugar metabolism